# Phospholipase A2 (gene PLA2G1B, UniProt P04054, HMDBP00061, locus 12q23-q24.1); also called Group IB phospholipase A2, Phosphatidylcholine 2-acylhydrolase 1B (part 9 of 11)

Organism: Homo sapiens

## Associated metabolites
PC(22:5(4Z,7Z,10Z,13Z,16Z)/18:3(9,11,15)-OH(13)); PC(22:5(4Z,7Z,10Z,13Z,16Z)/20:3(5Z,11Z,14Z)-O(8,9)); PC(22:5(4Z,7Z,10Z,13Z,16Z)/20:3(5Z,8Z,11Z)-O(14R,15S)); PC(22:5(4Z,7Z,10Z,13Z,16Z)/20:3(5Z,8Z,14Z)-O(11S,12R)); PC(22:5(4Z,7Z,10Z,13Z,16Z)/20:3(6,8,11)-OH(5)); PC(22:5(4Z,7Z,10Z,13Z,16Z)/20:3(8Z,11Z,14Z)-2OH(5,6)); PC(22:5(4Z,7Z,10Z,13Z,16Z)/20:3(8Z,11Z,14Z)-O(5,6)); PC(22:5(4Z,7Z,10Z,13Z,16Z)/20:4(5E,8Z,12Z,14Z)-OH(11R)); PC(22:5(4Z,7Z,10Z,13Z,16Z)/20:4(5Z,7E,11Z,14Z)-OH(9)); PC(22:5(4Z,7Z,10Z,13Z,16Z)/20:4(5Z,8Z,10E,14Z)-OH(12S)); PC(22:5(4Z,7Z,10Z,13Z,16Z)/20:4(5Z,8Z,11Z,13E)+=O(15)); PC(22:5(4Z,7Z,10Z,13Z,16Z)/20:4(5Z,8Z,11Z,13E)-OH(15S)); PC(22:5(4Z,7Z,10Z,13Z,16Z)/20:4(5Z,8Z,11Z,14Z)-OH(16R)); PC(22:5(4Z,7Z,10Z,13Z,16Z)/20:4(5Z,8Z,11Z,14Z)-OH(17)); PC(22:5(4Z,7Z,10Z,13Z,16Z)/20:4(5Z,8Z,11Z,14Z)-OH(18R)); PC(22:5(4Z,7Z,10Z,13Z,16Z)/20:4(5Z,8Z,11Z,14Z)-OH(19S)); PC(22:5(4Z,7Z,10Z,13Z,16Z)/20:4(5Z,8Z,11Z,14Z)-OH(20)); PC(22:5(4Z,7Z,10Z,13Z,16Z)/20:4(6E,8Z,11Z,13E)-2OH(5S,15S)); PC(22:5(4Z,7Z,10Z,13Z,16Z)/20:4(6E,8Z,11Z,14Z)+=O(5)); PC(22:5(4Z,7Z,10Z,13Z,16Z)/20:4(6E,8Z,11Z,14Z)-OH(5S)); PC(22:5(4Z,7Z,10Z,13Z,16Z)/20:4(6Z,8E,10E,14Z)-2OH(5S,12R)); PC(22:5(4Z,7Z,10Z,13Z,16Z)/20:4(7E,9E,11Z,13E)-3OH(5S,6R,15S)); PC(22:5(4Z,7Z,10Z,13Z,16Z)/20:4(8Z,11Z,14Z,17Z)-2OH(5S,6R)); PC(22:5(4Z,7Z,10Z,13Z,16Z)/20:5(5Z,8Z,10E,14Z,17Z)-OH(12)); PC(22:5(4Z,7Z,10Z,13Z,16Z)/20:5(5Z,8Z,11Z,14Z,16E)-OH(18)); PC(22:5(4Z,7Z,10Z,13Z,16Z)/20:5(5Z,8Z,11Z,14Z,16E)-OH(18R)); PC(22:5(4Z,7Z,10Z,13Z,16Z)/20:5(6E,8Z,11Z,14Z,17Z)-OH(5)); PC(22:5(4Z,7Z,10Z,13Z,16Z)/20:5(7Z,9Z,11E,13E,17Z)-3OH(5,6,15)); PC(22:5(4Z,7Z,10Z,13Z,16Z)/22:5(4Z,7Z,10Z,13Z,19Z)-O(16,17)); PC(22:5(4Z,7Z,10Z,13Z,16Z)/22:6(4Z,7Z,10Z,12E,16Z,19Z)-OH(14)); PC(22:5(4Z,7Z,10Z,13Z,16Z)/22:6(4Z,7Z,10Z,13E,15E,19Z)-OH(17)); PC(22:5(4Z,7Z,10Z,13Z,16Z)/22:6(4Z,7Z,11E,13Z,15E,19Z)-2OH(10S,17)); PC(22:5(4Z,7Z,10Z,13Z,16Z)/22:6(4Z,8Z,10Z,13Z,16Z,19Z)-OH(7)); PC(22:5(4Z,7Z,10Z,13Z,16Z)/22:6(5Z,7Z,10Z,13Z,16Z,19Z)-OH(4)); PC(22:5(4Z,7Z,10Z,13Z,16Z)/22:6(5Z,8E,10Z,13Z,15E,19Z)-2OH(7S, 17S)); PC(22:5(4Z,7Z,10Z,13Z,16Z)/5-iso PGF2VI); PC(22:5(4Z,7Z,10Z,13Z,16Z)/6 keto-PGF1alpha); PC(22:5(4Z,7Z,10Z,13Z,16Z)/LTE4); PC(22:5(4Z,7Z,10Z,13Z,16Z)/PGD1); PC(22:5(4Z,7Z,10Z,13Z,16Z)/PGD2); PC(22:5(4Z,7Z,10Z,13Z,16Z)/PGE1); PC(22:5(4Z,7Z,10Z,13Z,16Z)/PGE2); PC(22:5(4Z,7Z,10Z,13Z,16Z)/PGF1alpha); PC(22:5(4Z,7Z,10Z,13Z,16Z)/PGF2alpha); PC(22:5(4Z,7Z,10Z,13Z,16Z)/PGJ2); PC(22:5(4Z,7Z,10Z,13Z,16Z)/TXB2); PC(22:5(4Z,7Z,10Z,13Z,19Z)-O(16,17)/14:0); PC(22:5(4Z,7Z,10Z,13Z,19Z)-O(16,17)/14:1(9Z)); PC(22:5(4Z,7Z,10Z,13Z,19Z)-O(16,17)/15:0); PC(22:5(4Z,7Z,10Z,13Z,19Z)-O(16,17)/16:0); PC(22:5(4Z,7Z,10Z,13Z,19Z)-O(16,17)/16:1(9Z)); PC(22:5(4Z,7Z,10Z,13Z,19Z)-O(16,17)/17:0); PC(22:5(4Z,7Z,10Z,13Z,19Z)-O(16,17)/18:0); PC(22:5(4Z,7Z,10Z,13Z,19Z)-O(16,17)/18:1(11Z)); PC(22:5(4Z,7Z,10Z,13Z,19Z)-O(16,17)/18:1(9Z)); PC(22:5(4Z,7Z,10Z,13Z,19Z)-O(16,17)/18:2(9Z,12Z)); PC(22:5(4Z,7Z,10Z,13Z,19Z)-O(16,17)/18:3(6Z,9Z,12Z)); PC(22:5(4Z,7Z,10Z,13Z,19Z)-O(16,17)/18:3(9Z,12Z,15Z)); PC(22:5(4Z,7Z,10Z,13Z,19Z)-O(16,17)/18:4(6Z,9Z,12Z,15Z)); PC(22:5(4Z,7Z,10Z,13Z,19Z)-O(16,17)/20:0); PC(22:5(4Z,7Z,10Z,13Z,19Z)-O(16,17)/20:1(11Z)); PC(22:5(4Z,7Z,10Z,13Z,19Z)-O(16,17)/20:2(11Z,14Z)); PC(22:5(4Z,7Z,10Z,13Z,19Z)-O(16,17)/20:3(5Z,8Z,11Z)); PC(22:5(4Z,7Z,10Z,13Z,19Z)-O(16,17)/20:3(8Z,11Z,14Z)); PC(22:5(4Z,7Z,10Z,13Z,19Z)-O(16,17)/20:4(5Z,8Z,11Z,14Z)); PC(22:5(4Z,7Z,10Z,13Z,19Z)-O(16,17)/20:4(8Z,11Z,14Z,17Z)); PC(22:5(4Z,7Z,10Z,13Z,19Z)-O(16,17)/20:5(5Z,8Z,11Z,14Z,17Z)); PC(22:5(4Z,7Z,10Z,13Z,19Z)-O(16,17)/22:0); PC(22:5(4Z,7Z,10Z,13Z,19Z)-O(16,17)/22:1(13Z)); PC(22:5(4Z,7Z,10Z,13Z,19Z)-O(16,17)/22:2(13Z,16Z)); PC(22:5(4Z,7Z,10Z,13Z,19Z)-O(16,17)/22:3(10Z,13Z,16Z)); PC(22:5(4Z,7Z,10Z,13Z,19Z)-O(16,17)/22:4(7Z,10Z,13Z,16Z)); PC(22:5(4Z,7Z,10Z,13Z,19Z)-O(16,17)/22:5(4Z,7Z,10Z,13Z,16Z)); PC(22:5(4Z,7Z,10Z,13Z,19Z)-O(16,17)/22:5(7Z,10Z,13Z,16Z,19Z)); PC(22:5(4Z,7Z,10Z,13Z,19Z)-O(16,17)/22:6(4Z,7Z,10Z,13Z,16Z,19Z)); PC(22:5(4Z,7Z,10Z,13Z,19Z)-O(16,17)/24:0); PC(22:5(4Z,7Z,10Z,13Z,19Z)-O(16,17)/24:1(15Z)); PC(22:5(4Z,7Z,10Z,13Z,19Z)-O(16,17)/2:0); PC(22:5(4Z,7Z,10Z,13Z,19Z)-O(16,17)/DiMe(11,3)); PC(22:5(4Z,7Z,10Z,13Z,19Z)-O(16,17)/DiMe(11,5)); PC(22:5(4Z,7Z,10Z,13Z,19Z)-O(16,17)/DiMe(13,5)); PC(22:5(4Z,7Z,10Z,13Z,19Z)-O(16,17)/DiMe(9,3)); PC(22:5(4Z,7Z,10Z,13Z,19Z)-O(16,17)/DiMe(9,5)); PC(22:5(4Z,7Z,10Z,13Z,19Z)-O(16,17)/P-16:0); PC(22:5(4Z,7Z,10Z,13Z,19Z)-O(16,17)/P-18:0); PC(22:5(4Z,7Z,10Z,13Z,19Z)-O(16,17)/P-18:1(11Z)); PC(22:5(4Z,7Z,10Z,13Z,19Z)-O(16,17)/P-18:1(9Z)); PC(22:5(7Z,10Z,13Z,16Z,19Z)/18:1(12Z)-2OH(9,10)); PC(22:5(7Z,10Z,13Z,16Z,19Z)/18:1(12Z)-O(9S,10R)); PC(22:5(7Z,10Z,13Z,16Z,19Z)/18:1(9Z)-O(12,13)); PC(22:5(7Z,10Z,13Z,16Z,19Z)/18:2(10E,12Z)+=O(9)); PC(22:5(7Z,10Z,13Z,16Z,19Z)/18:2(9Z,11E)+=O(13)); PC(22:5(7Z,10Z,13Z,16Z,19Z)/18:3(10,12,15)-OH(9)); PC(22:5(7Z,10Z,13Z,16Z,19Z)/18:3(9,11,15)-OH(13)); PC(22:5(7Z,10Z,13Z,16Z,19Z)/20:3(5Z,11Z,14Z)-O(8,9)); PC(22:5(7Z,10Z,13Z,16Z,19Z)/20:3(5Z,8Z,11Z)-O(14R,15S)); PC(22:5(7Z,10Z,13Z,16Z,19Z)/20:3(5Z,8Z,14Z)-O(11S,12R)); PC(22:5(7Z,10Z,13Z,16Z,19Z)/20:3(6,8,11)-OH(5)); PC(22:5(7Z,10Z,13Z,16Z,19Z)/20:3(8Z,11Z,14Z)-2OH(5,6)); PC(22:5(7Z,10Z,13Z,16Z,19Z)/20:3(8Z,11Z,14Z)-O(5,6)); PC(22:5(7Z,10Z,13Z,16Z,19Z)/20:4(5E,8Z,12Z,14Z)-OH(11R)); PC(22:5(7Z,10Z,13Z,16Z,19Z)/20:4(5Z,7E,11Z,14Z)-OH(9)); PC(22:5(7Z,10Z,13Z,16Z,19Z)/20:4(5Z,8Z,10E,14Z)-OH(12S)); PC(22:5(7Z,10Z,13Z,16Z,19Z)/20:4(5Z,8Z,11Z,13E)+=O(15)); PC(22:5(7Z,10Z,13Z,16Z,19Z)/20:4(5Z,8Z,11Z,13E)-OH(15S)); PC(22:5(7Z,10Z,13Z,16Z,19Z)/20:4(5Z,8Z,11Z,14Z)-OH(16R)); PC(22:5(7Z,10Z,13Z,16Z,19Z)/20:4(5Z,8Z,11Z,14Z)-OH(17)); PC(22:5(7Z,10Z,13Z,16Z,19Z)/20:4(5Z,8Z,11Z,14Z)-OH(18R)); PC(22:5(7Z,10Z,13Z,16Z,19Z)/20:4(5Z,8Z,11Z,14Z)-OH(19S)); PC(22:5(7Z,10Z,13Z,16Z,19Z)/20:4(5Z,8Z,11Z,14Z)-OH(20)); PC(22:5(7Z,10Z,13Z,16Z,19Z)/20:4(6E,8Z,11Z,13E)-2OH(5S,15S)); PC(22:5(7Z,10Z,13Z,16Z,19Z)/20:4(6E,8Z,11Z,14Z)+=O(5)); PC(22:5(7Z,10Z,13Z,16Z,19Z)/20:4(6E,8Z,11Z,14Z)-OH(5S)); PC(22:5(7Z,10Z,13Z,16Z,19Z)/20:4(6Z,8E,10E,14Z)-2OH(5S,12R)); PC(22:5(7Z,10Z,13Z,16Z,19Z)/20:4(7E,9E,11Z,13E)-3OH(5S,6R,15S)); PC(22:5(7Z,10Z,13Z,16Z,19Z)/20:4(8Z,11Z,14Z,17Z)-2OH(5S,6R)); PC(22:5(7Z,10Z,13Z,16Z,19Z)/20:5(5Z,8Z,10E,14Z,17Z)-OH(12)); PC(22:5(7Z,10Z,13Z,16Z,19Z)/20:5(5Z,8Z,11Z,14Z,16E)-OH(18)); PC(22:5(7Z,10Z,13Z,16Z,19Z)/20:5(5Z,8Z,11Z,14Z,16E)-OH(18R)); PC(22:5(7Z,10Z,13Z,16Z,19Z)/20:5(6E,8Z,11Z,14Z,17Z)-OH(5)); PC(22:5(7Z,10Z,13Z,16Z,19Z)/20:5(7Z,9Z,11E,13E,17Z)-3OH(5,6,15)); PC(22:5(7Z,10Z,13Z,16Z,19Z)/22:5(4Z,7Z,10Z,13Z,19Z)-O(16,17)); PC(22:5(7Z,10Z,13Z,16Z,19Z)/22:6(4Z,7Z,10Z,12E,16Z,19Z)-OH(14)); PC(22:5(7Z,10Z,13Z,16Z,19Z)/22:6(4Z,7Z,10Z,13E,15E,19Z)-OH(17)); PC(22:5(7Z,10Z,13Z,16Z,19Z)/22:6(4Z,7Z,11E,13Z,15E,19Z)-2OH(10S,17)); PC(22:5(7Z,10Z,13Z,16Z,19Z)/22:6(4Z,8Z,10Z,13Z,16Z,19Z)-OH(7)); PC(22:5(7Z,10Z,13Z,16Z,19Z)/22:6(5Z,7Z,10Z,13Z,16Z,19Z)-OH(4)); PC(22:5(7Z,10Z,13Z,16Z,19Z)/22:6(5Z,8E,10Z,13Z,15E,19Z)-2OH(7S, 17S)); PC(22:5(7Z,10Z,13Z,16Z,19Z)/5-iso PGF2VI); PC(22:5(7Z,10Z,13Z,16Z,19Z)/6 keto-PGF1alpha); PC(22:5(7Z,10Z,13Z,16Z,19Z)/LTE4); PC(22:5(7Z,10Z,13Z,16Z,19Z)/PGD1); PC(22:5(7Z,10Z,13Z,16Z,19Z)/PGD2); PC(22:5(7Z,10Z,13Z,16Z,19Z)/PGE1); PC(22:5(7Z,10Z,13Z,16Z,19Z)/PGE2); PC(22:5(7Z,10Z,13Z,16Z,19Z)/PGF1alpha); PC(22:5(7Z,10Z,13Z,16Z,19Z)/PGF2alpha); PC(22:5(7Z,10Z,13Z,16Z,19Z)/PGJ2); PC(22:5(7Z,10Z,13Z,16Z,19Z)/TXB2); PC(22:6(4Z,7Z,10Z,12E,16Z,19Z)-OH(14)/14:0); PC(22:6(4Z,7Z,10Z,12E,16Z,19Z)-OH(14)/14:1(9Z)); PC(22:6(4Z,7Z,10Z,12E,16Z,19Z)-OH(14)/15:0); PC(22:6(4Z,7Z,10Z,12E,16Z,19Z)-OH(14)/16:0); PC(22:6(4Z,7Z,10Z,12E,16Z,19Z)-OH(14)/16:1(9Z)); PC(22:6(4Z,7Z,10Z,12E,16Z,19Z)-OH(14)/17:0); PC(22:6(4Z,7Z,10Z,12E,16Z,19Z)-OH(14)/18:0); PC(22:6(4Z,7Z,10Z,12E,16Z,19Z)-OH(14)/18:1(11Z)); PC(22:6(4Z,7Z,10Z,12E,16Z,19Z)-OH(14)/18:1(9Z)); PC(22:6(4Z,7Z,10Z,12E,16Z,19Z)-OH(14)/18:2(9Z,12Z)); PC(22:6(4Z,7Z,10Z,12E,16Z,19Z)-OH(14)/18:3(6Z,9Z,12Z)); PC(22:6(4Z,7Z,10Z,12E,16Z,19Z)-OH(14)/18:3(9Z,12Z,15Z)); PC(22:6(4Z,7Z,10Z,12E,16Z,19Z)-OH(14)/18:4(6Z,9Z,12Z,15Z)); PC(22:6(4Z,7Z,10Z,12E,16Z,19Z)-OH(14)/20:0); PC(22:6(4Z,7Z,10Z,12E,16Z,19Z)-OH(14)/20:1(11Z)); PC(22:6(4Z,7Z,10Z,12E,16Z,19Z)-OH(14)/20:2(11Z,14Z)); PC(22:6(4Z,7Z,10Z,12E,16Z,19Z)-OH(14)/20:3(5Z,8Z,11Z)); PC(22:6(4Z,7Z,10Z,12E,16Z,19Z)-OH(14)/20:3(8Z,11Z,14Z)); PC(22:6(4Z,7Z,10Z,12E,16Z,19Z)-OH(14)/20:4(5Z,8Z,11Z,14Z)); PC(22:6(4Z,7Z,10Z,12E,16Z,19Z)-OH(14)/20:4(8Z,11Z,14Z,17Z)); PC(22:6(4Z,7Z,10Z,12E,16Z,19Z)-OH(14)/20:5(5Z,8Z,11Z,14Z,17Z)); PC(22:6(4Z,7Z,10Z,12E,16Z,19Z)-OH(14)/22:0); PC(22:6(4Z,7Z,10Z,12E,16Z,19Z)-OH(14)/22:1(13Z)); PC(22:6(4Z,7Z,10Z,12E,16Z,19Z)-OH(14)/22:2(13Z,16Z)); PC(22:6(4Z,7Z,10Z,12E,16Z,19Z)-OH(14)/22:3(10Z,13Z,16Z)); PC(22:6(4Z,7Z,10Z,12E,16Z,19Z)-OH(14)/22:4(7Z,10Z,13Z,16Z)); PC(22:6(4Z,7Z,10Z,12E,16Z,19Z)-OH(14)/22:5(4Z,7Z,10Z,13Z,16Z)); PC(22:6(4Z,7Z,10Z,12E,16Z,19Z)-OH(14)/22:5(7Z,10Z,13Z,16Z,19Z)); PC(22:6(4Z,7Z,10Z,12E,16Z,19Z)-OH(14)/22:6(4Z,7Z,10Z,13Z,16Z,19Z)); PC(22:6(4Z,7Z,10Z,12E,16Z,19Z)-OH(14)/24:0); PC(22:6(4Z,7Z,10Z,12E,16Z,19Z)-OH(14)/24:1(15Z)); PC(22:6(4Z,7Z,10Z,12E,16Z,19Z)-OH(14)/2:0); PC(22:6(4Z,7Z,10Z,12E,16Z,19Z)-OH(14)/DiMe(11,3)); PC(22:6(4Z,7Z,10Z,12E,16Z,19Z)-OH(14)/DiMe(13,5)); PC(22:6(4Z,7Z,10Z,12E,16Z,19Z)-OH(14)/DiMe(9,3)); PC(22:6(4Z,7Z,10Z,12E,16Z,19Z)-OH(14)/DiMe(9,5)); PC(22:6(4Z,7Z,10Z,12E,16Z,19Z)-OH(14)/P-16:0); PC(22:6(4Z,7Z,10Z,12E,16Z,19Z)-OH(14)/P-18:0); PC(22:6(4Z,7Z,10Z,12E,16Z,19Z)-OH(14)/P-18:1(11Z)); PC(22:6(4Z,7Z,10Z,12E,16Z,19Z)-OH(14)/P-18:1(9Z)); PC(22:6(4Z,7Z,10Z,13E,15E,19Z)-OH(17)/14:0); PC(22:6(4Z,7Z,10Z,13E,15E,19Z)-OH(17)/14:1(9Z)); PC(22:6(4Z,7Z,10Z,13E,15E,19Z)-OH(17)/15:0); PC(22:6(4Z,7Z,10Z,13E,15E,19Z)-OH(17)/16:0); PC(22:6(4Z,7Z,10Z,13E,15E,19Z)-OH(17)/16:1(9Z)); PC(22:6(4Z,7Z,10Z,13E,15E,19Z)-OH(17)/17:0); PC(22:6(4Z,7Z,10Z,13E,15E,19Z)-OH(17)/18:0); PC(22:6(4Z,7Z,10Z,13E,15E,19Z)-OH(17)/18:1(11Z)); PC(22:6(4Z,7Z,10Z,13E,15E,19Z)-OH(17)/18:1(9Z)); PC(22:6(4Z,7Z,10Z,13E,15E,19Z)-OH(17)/18:2(9Z,12Z)); PC(22:6(4Z,7Z,10Z,13E,15E,19Z)-OH(17)/18:3(6Z,9Z,12Z)); PC(22:6(4Z,7Z,10Z,13E,15E,19Z)-OH(17)/18:3(9Z,12Z,15Z)); PC(22:6(4Z,7Z,10Z,13E,15E,19Z)-OH(17)/18:4(6Z,9Z,12Z,15Z)); PC(22:6(4Z,7Z,10Z,13E,15E,19Z)-OH(17)/20:0); PC(22:6(4Z,7Z,10Z,13E,15E,19Z)-OH(17)/20:1(11Z)); PC(22:6(4Z,7Z,10Z,13E,15E,19Z)-OH(17)/20:2(11Z,14Z)); PC(22:6(4Z,7Z,10Z,13E,15E,19Z)-OH(17)/20:3(5Z,8Z,11Z)); PC(22:6(4Z,7Z,10Z,13E,15E,19Z)-OH(17)/20:3(8Z,11Z,14Z)); PC(22:6(4Z,7Z,10Z,13E,15E,19Z)-OH(17)/20:4(5Z,8Z,11Z,14Z)); PC(22:6(4Z,7Z,10Z,13E,15E,19Z)-OH(17)/20:4(8Z,11Z,14Z,17Z)); PC(22:6(4Z,7Z,10Z,13E,15E,19Z)-OH(17)/20:5(5Z,8Z,11Z,14Z,17Z)); PC(22:6(4Z,7Z,10Z,13E,15E,19Z)-OH(17)/22:0); PC(22:6(4Z,7Z,10Z,13E,15E,19Z)-OH(17)/22:1(13Z)); PC(22:6(4Z,7Z,10Z,13E,15E,19Z)-OH(17)/22:2(13Z,16Z)); PC(22:6(4Z,7Z,10Z,13E,15E,19Z)-OH(17)/22:3(10Z,13Z,16Z)); PC(22:6(4Z,7Z,10Z,13E,15E,19Z)-OH(17)/22:4(7Z,10Z,13Z,16Z)); PC(22:6(4Z,7Z,10Z,13E,15E,19Z)-OH(17)/22:5(4Z,7Z,10Z,13Z,16Z)); PC(22:6(4Z,7Z,10Z,13E,15E,19Z)-OH(17)/22:5(7Z,10Z,13Z,16Z,19Z)); PC(22:6(4Z,7Z,10Z,13E,15E,19Z)-OH(17)/22:6(4Z,7Z,10Z,13Z,16Z,19Z)); PC(22:6(4Z,7Z,10Z,13E,15E,19Z)-OH(17)/24:0); PC(22:6(4Z,7Z,10Z,13E,15E,19Z)-OH(17)/24:1(15Z)); PC(22:6(4Z,7Z,10Z,13E,15E,19Z)-OH(17)/2:0); PC(22:6(4Z,7Z,10Z,13E,15E,19Z)-OH(17)/DiMe(11,3)); PC(22:6(4Z,7Z,10Z,13E,15E,19Z)-OH(17)/DiMe(11,5)); PC(22:6(4Z,7Z,10Z,13E,15E,19Z)-OH(17)/DiMe(13,5)); PC(22:6(4Z,7Z,10Z,13E,15E,19Z)-OH(17)/DiMe(9,3)); PC(22:6(4Z,7Z,10Z,13E,15E,19Z)-OH(17)/DiMe(9,5)); PC(22:6(4Z,7Z,10Z,13E,15E,19Z)-OH(17)/P-16:0); PC(22:6(4Z,7Z,10Z,13E,15E,19Z)-OH(17)/P-18:0); PC(22:6(4Z,7Z,10Z,13E,15E,19Z)-OH(17)/P-18:1(11Z)); PC(22:6(4Z,7Z,10Z,13E,15E,19Z)-OH(17)/P-18:1(9Z)); PC(22:6(4Z,7Z,10Z,13Z,16Z,19Z)/18:1(12Z)-2OH(9,10)); PC(22:6(4Z,7Z,10Z,13Z,16Z,19Z)/18:1(12Z)-O(9S,10R)); PC(22:6(4Z,7Z,10Z,13Z,16Z,19Z)/18:1(9Z)-O(12,13)); PC(22:6(4Z,7Z,10Z,13Z,16Z,19Z)/18:2(10E,12Z)+=O(9)); PC(22:6(4Z,7Z,10Z,13Z,16Z,19Z)/18:2(9Z,11E)+=O(13)); PC(22:6(4Z,7Z,10Z,13Z,16Z,19Z)/18:3(10,12,15)-OH(9)); PC(22:6(4Z,7Z,10Z,13Z,16Z,19Z)/18:3(9,11,15)-OH(13)); PC(22:6(4Z,7Z,10Z,13Z,16Z,19Z)/20:3(5Z,11Z,14Z)-O(8,9)); PC(22:6(4Z,7Z,10Z,13Z,16Z,19Z)/20:3(5Z,8Z,11Z)-O(14R,15S)); PC(22:6(4Z,7Z,10Z,13Z,16Z,19Z)/20:3(5Z,8Z,14Z)-O(11S,12R)); PC(22:6(4Z,7Z,10Z,13Z,16Z,19Z)/20:3(6,8,11)-OH(5)); PC(22:6(4Z,7Z,10Z,13Z,16Z,19Z)/20:3(8Z,11Z,14Z)-2OH(5,6)); PC(22:6(4Z,7Z,10Z,13Z,16Z,19Z)/20:3(8Z,11Z,14Z)-O(5,6)); PC(22:6(4Z,7Z,10Z,13Z,16Z,19Z)/20:4(5E,8Z,12Z,14Z)-OH(11R)); PC(22:6(4Z,7Z,10Z,13Z,16Z,19Z)/20:4(5Z,7E,11Z,14Z)-OH(9)); PC(22:6(4Z,7Z,10Z,13Z,16Z,19Z)/20:4(5Z,8Z,10E,14Z)-OH(12S)); PC(22:6(4Z,7Z,10Z,13Z,16Z,19Z)/20:4(5Z,8Z,11Z,13E)+=O(15)); PC(22:6(4Z,7Z,10Z,13Z,16Z,19Z)/20:4(5Z,8Z,11Z,13E)-OH(15S)); PC(22:6(4Z,7Z,10Z,13Z,16Z,19Z)/20:4(5Z,8Z,11Z,14Z)-OH(16R)); PC(22:6(4Z,7Z,10Z,13Z,16Z,19Z)/20:4(5Z,8Z,11Z,14Z)-OH(17)); PC(22:6(4Z,7Z,10Z,13Z,16Z,19Z)/20:4(5Z,8Z,11Z,14Z)-OH(18R)); PC(22:6(4Z,7Z,10Z,13Z,16Z,19Z)/20:4(5Z,8Z,11Z,14Z)-OH(19S)); PC(22:6(4Z,7Z,10Z,13Z,16Z,19Z)/20:4(5Z,8Z,11Z,14Z)-OH(20)); PC(22:6(4Z,7Z,10Z,13Z,16Z,19Z)/20:4(6E,8Z,11Z,13E)-2OH(5S,15S)); PC(22:6(4Z,7Z,10Z,13Z,16Z,19Z)/20:4(6E,8Z,11Z,14Z)+=O(5)); PC(22:6(4Z,7Z,10Z,13Z,16Z,19Z)/20:4(6E,8Z,11Z,14Z)-OH(5S)); PC(22:6(4Z,7Z,10Z,13Z,16Z,19Z)/20:4(6Z,8E,10E,14Z)-2OH(5S,12R)); PC(22:6(4Z,7Z,10Z,13Z,16Z,19Z)/20:4(7E,9E,11Z,13E)-3OH(5S,6R,15S)); PC(22:6(4Z,7Z,10Z,13Z,16Z,19Z)/20:4(8Z,11Z,14Z,17Z)-2OH(5S,6R)); PC(22:6(4Z,7Z,10Z,13Z,16Z,19Z)/20:5(5Z,8Z,10E,14Z,17Z)-OH(12)); PC(22:6(4Z,7Z,10Z,13Z,16Z,19Z)/20:5(5Z,8Z,11Z,14Z,16E)-OH(18)); PC(22:6(4Z,7Z,10Z,13Z,16Z,19Z)/20:5(5Z,8Z,11Z,14Z,16E)-OH(18R)); PC(22:6(4Z,7Z,10Z,13Z,16Z,19Z)/20:5(6E,8Z,11Z,14Z,17Z)-OH(5)); PC(22:6(4Z,7Z,10Z,13Z,16Z,19Z)/20:5(7Z,9Z,11E,13E,17Z)-3OH(5,6,15)); PC(22:6(4Z,7Z,10Z,13Z,16Z,19Z)/22:5(4Z,7Z,10Z,13Z,19Z)-O(16,17)); PC(22:6(4Z,7Z,10Z,13Z,16Z,19Z)/22:6(4Z,7Z,10Z,12E,16Z,19Z)-OH(14)); PC(22:6(4Z,7Z,10Z,13Z,16Z,19Z)/22:6(4Z,7Z,10Z,13E,15E,19Z)-OH(17)); PC(22:6(4Z,7Z,10Z,13Z,16Z,19Z)/22:6(4Z,7Z,11E,13Z,15E,19Z)-2OH(10S,17)); PC(22:6(4Z,7Z,10Z,13Z,16Z,19Z)/22:6(4Z,8Z,10Z,13Z,16Z,19Z)-OH(7)); PC(22:6(4Z,7Z,10Z,13Z,16Z,19Z)/22:6(5Z,7Z,10Z,13Z,16Z,19Z)-OH(4)); PC(22:6(4Z,7Z,10Z,13Z,16Z,19Z)/22:6(5Z,8E,10Z,13Z,15E,19Z)-2OH(7S, 17S)); PC(22:6(4Z,7Z,10Z,13Z,16Z,19Z)/5-iso PGF2VI); PC(22:6(4Z,7Z,10Z,13Z,16Z,19Z)/6 keto-PGF1alpha); PC(22:6(4Z,7Z,10Z,13Z,16Z,19Z)/LTE4); PC(22:6(4Z,7Z,10Z,13Z,16Z,19Z)/PGD1); PC(22:6(4Z,7Z,10Z,13Z,16Z,19Z)/PGD2); PC(22:6(4Z,7Z,10Z,13Z,16Z,19Z)/PGE1); PC(22:6(4Z,7Z,10Z,13Z,16Z,19Z)/PGE2); PC(22:6(4Z,7Z,10Z,13Z,16Z,19Z)/PGF1alpha); PC(22:6(4Z,7Z,10Z,13Z,16Z,19Z)/PGF2alpha); PC(22:6(4Z,7Z,10Z,13Z,16Z,19Z)/PGJ2); PC(22:6(4Z,7Z,10Z,13Z,16Z,19Z)/TXB2); PC(22:6(4Z,7Z,11E,13Z,15E,19Z)-2OH(10S,17)/14:0); PC(22:6(4Z,7Z,11E,13Z,15E,19Z)-2OH(10S,17)/14:1(9Z)); PC(22:6(4Z,7Z,11E,13Z,15E,19Z)-2OH(10S,17)/15:0); PC(22:6(4Z,7Z,11E,13Z,15E,19Z)-2OH(10S,17)/16:0); PC(22:6(4Z,7Z,11E,13Z,15E,19Z)-2OH(10S,17)/16:1(9Z)); PC(22:6(4Z,7Z,11E,13Z,15E,19Z)-2OH(10S,17)/17:0); PC(22:6(4Z,7Z,11E,13Z,15E,19Z)-2OH(10S,17)/18:0); PC(22:6(4Z,7Z,11E,13Z,15E,19Z)-2OH(10S,17)/18:1(11Z)); PC(22:6(4Z,7Z,11E,13Z,15E,19Z)-2OH(10S,17)/18:1(9Z)); PC(22:6(4Z,7Z,11E,13Z,15E,19Z)-2OH(10S,17)/18:2(9Z,12Z)); PC(22:6(4Z,7Z,11E,13Z,15E,19Z)-2OH(10S,17)/18:3(6Z,9Z,12Z)); PC(22:6(4Z,7Z,11E,13Z,15E,19Z)-2OH(10S,17)/18:3(9Z,12Z,15Z)); PC(22:6(4Z,7Z,11E,13Z,15E,19Z)-2OH(10S,17)/18:4(6Z,9Z,12Z,15Z)); PC(22:6(4Z,7Z,11E,13Z,15E,19Z)-2OH(10S,17)/20:0); PC(22:6(4Z,7Z,11E,13Z,15E,19Z)-2OH(10S,17)/20:1(11Z)); PC(22:6(4Z,7Z,11E,13Z,15E,19Z)-2OH(10S,17)/20:2(11Z,14Z)); PC(22:6(4Z,7Z,11E,13Z,15E,19Z)-2OH(10S,17)/20:3(5Z,8Z,11Z)); PC(22:6(4Z,7Z,11E,13Z,15E,19Z)-2OH(10S,17)/20:3(8Z,11Z,14Z)); PC(22:6(4Z,7Z,11E,13Z,15E,19Z)-2OH(10S,17)/20:4(5Z,8Z,11Z,14Z)); PC(22:6(4Z,7Z,11E,13Z,15E,19Z)-2OH(10S,17)/20:4(8Z,11Z,14Z,17Z)); PC(22:6(4Z,7Z,11E,13Z,15E,19Z)-2OH(10S,17)/20:5(5Z,8Z,11Z,14Z,17Z)); PC(22:6(4Z,7Z,11E,13Z,15E,19Z)-2OH(10S,17)/22:0); PC(22:6(4Z,7Z,11E,13Z,15E,19Z)-2OH(10S,17)/22:1(13Z)); PC(22:6(4Z,7Z,11E,13Z,15E,19Z)-2OH(10S,17)/22:2(13Z,16Z)); PC(22:6(4Z,7Z,11E,13Z,15E,19Z)-2OH(10S,17)/22:3(10Z,13Z,16Z)); PC(22:6(4Z,7Z,11E,13Z,15E,19Z)-2OH(10S,17)/22:4(7Z,10Z,13Z,16Z)); PC(22:6(4Z,7Z,11E,13Z,15E,19Z)-2OH(10S,17)/22:5(4Z,7Z,10Z,13Z,16Z)); PC(22:6(4Z,7Z,11E,13Z,15E,19Z)-2OH(10S,17)/22:5(7Z,10Z,13Z,16Z,19Z)); PC(22:6(4Z,7Z,11E,13Z,15E,19Z)-2OH(10S,17)/22:6(4Z,7Z,10Z,13Z,16Z,19Z)); PC(22:6(4Z,7Z,11E,13Z,15E,19Z)-2OH(10S,17)/24:0); PC(22:6(4Z,7Z,11E,13Z,15E,19Z)-2OH(10S,17)/24:1(15Z)); PC(22:6(4Z,7Z,11E,13Z,15E,19Z)-2OH(10S,17)/2:0); PC(22:6(4Z,7Z,11E,13Z,15E,19Z)-2OH(10S,17)/DiMe(11,3)); PC(22:6(4Z,7Z,11E,13Z,15E,19Z)-2OH(10S,17)/DiMe(11,5)); PC(22:6(4Z,7Z,11E,13Z,15E,19Z)-2OH(10S,17)/DiMe(13,5)); PC(22:6(4Z,7Z,11E,13Z,15E,19Z)-2OH(10S,17)/DiMe(9,3)); PC(22:6(4Z,7Z,11E,13Z,15E,19Z)-2OH(10S,17)/DiMe(9,5)); PC(22:6(4Z,7Z,11E,13Z,15E,19Z)-2OH(10S,17)/P-16:0); PC(22:6(4Z,7Z,11E,13Z,15E,19Z)-2OH(10S,17)/P-18:0); PC(22:6(4Z,7Z,11E,13Z,15E,19Z)-2OH(10S,17)/P-18:1(11Z)); PC(22:6(4Z,7Z,11E,13Z,15E,19Z)-2OH(10S,17)/P-18:1(9Z)); PC(22:6(4Z,8Z,10Z,13Z,16Z,19Z)-OH(7)/14:0); PC(22:6(4Z,8Z,10Z,13Z,16Z,19Z)-OH(7)/14:1(9Z)); PC(22:6(4Z,8Z,10Z,13Z,16Z,19Z)-OH(7)/15:0); PC(22:6(4Z,8Z,10Z,13Z,16Z,19Z)-OH(7)/16:0); PC(22:6(4Z,8Z,10Z,13Z,16Z,19Z)-OH(7)/16:1(9Z)); PC(22:6(4Z,8Z,10Z,13Z,16Z,19Z)-OH(7)/17:0); PC(22:6(4Z,8Z,10Z,13Z,16Z,19Z)-OH(7)/18:0); PC(22:6(4Z,8Z,10Z,13Z,16Z,19Z)-OH(7)/18:1(11Z)); PC(22:6(4Z,8Z,10Z,13Z,16Z,19Z)-OH(7)/18:1(9Z)); PC(22:6(4Z,8Z,10Z,13Z,16Z,19Z)-OH(7)/18:2(9Z,12Z)); PC(22:6(4Z,8Z,10Z,13Z,16Z,19Z)-OH(7)/18:3(6Z,9Z,12Z)); PC(22:6(4Z,8Z,10Z,13Z,16Z,19Z)-OH(7)/18:3(9Z,12Z,15Z)); PC(22:6(4Z,8Z,10Z,13Z,16Z,19Z)-OH(7)/18:4(6Z,9Z,12Z,15Z)); PC(22:6(4Z,8Z,10Z,13Z,16Z,19Z)-OH(7)/20:0); PC(22:6(4Z,8Z,10Z,13Z,16Z,19Z)-OH(7)/20:1(11Z)); PC(22:6(4Z,8Z,10Z,13Z,16Z,19Z)-OH(7)/20:2(11Z,14Z)); PC(22:6(4Z,8Z,10Z,13Z,16Z,19Z)-OH(7)/20:3(5Z,8Z,11Z)); PC(22:6(4Z,8Z,10Z,13Z,16Z,19Z)-OH(7)/20:3(8Z,11Z,14Z)); PC(22:6(4Z,8Z,10Z,13Z,16Z,19Z)-OH(7)/20:4(5Z,8Z,11Z,14Z)); PC(22:6(4Z,8Z,10Z,13Z,16Z,19Z)-OH(7)/20:4(8Z,11Z,14Z,17Z)); PC(22:6(4Z,8Z,10Z,13Z,16Z,19Z)-OH(7)/20:5(5Z,8Z,11Z,14Z,17Z)); PC(22:6(4Z,8Z,10Z,13Z,16Z,19Z)-OH(7)/22:0); PC(22:6(4Z,8Z,10Z,13Z,16Z,19Z)-OH(7)/22:1(13Z)); PC(22:6(4Z,8Z,10Z,13Z,16Z,19Z)-OH(7)/22:2(13Z,16Z)); PC(22:6(4Z,8Z,10Z,13Z,16Z,19Z)-OH(7)/22:3(10Z,13Z,16Z)); PC(22:6(4Z,8Z,10Z,13Z,16Z,19Z)-OH(7)/22:4(7Z,10Z,13Z,16Z)); PC(22:6(4Z,8Z,10Z,13Z,16Z,19Z)-OH(7)/22:5(4Z,7Z,10Z,13Z,16Z)); PC(22:6(4Z,8Z,10Z,13Z,16Z,19Z)-OH(7)/22:5(7Z,10Z,13Z,16Z,19Z)); PC(22:6(4Z,8Z,10Z,13Z,16Z,19Z)-OH(7)/22:6(4Z,7Z,10Z,13Z,16Z,19Z)); PC(22:6(4Z,8Z,10Z,13Z,16Z,19Z)-OH(7)/24:0); PC(22:6(4Z,8Z,10Z,13Z,16Z,19Z)-OH(7)/24:1(15Z)); PC(22:6(4Z,8Z,10Z,13Z,16Z,19Z)-OH(7)/2:0); PC(22:6(4Z,8Z,10Z,13Z,16Z,19Z)-OH(7)/DiMe(11,3)); PC(22:6(4Z,8Z,10Z,13Z,16Z,19Z)-OH(7)/DiMe(11,5)); PC(22:6(4Z,8Z,10Z,13Z,16Z,19Z)-OH(7)/DiMe(13,5)); PC(22:6(4Z,8Z,10Z,13Z,16Z,19Z)-OH(7)/DiMe(9,3)); PC(22:6(4Z,8Z,10Z,13Z,16Z,19Z)-OH(7)/DiMe(9,5)); PC(22:6(4Z,8Z,10Z,13Z,16Z,19Z)-OH(7)/P-16:0); PC(22:6(4Z,8Z,10Z,13Z,16Z,19Z)-OH(7)/P-18:0); PC(22:6(4Z,8Z,10Z,13Z,16Z,19Z)-OH(7)/P-18:1(11Z)); PC(22:6(4Z,8Z,10Z,13Z,16Z,19Z)-OH(7)/P-18:1(9Z)); PC(22:6(5Z,7Z,10Z,13Z,16Z,19Z)-OH(4)/14:0); PC(22:6(5Z,7Z,10Z,13Z,16Z,19Z)-OH(4)/14:1(9Z)); PC(22:6(5Z,7Z,10Z,13Z,16Z,19Z)-OH(4)/15:0); PC(22:6(5Z,7Z,10Z,13Z,16Z,19Z)-OH(4)/16:0); PC(22:6(5Z,7Z,10Z,13Z,16Z,19Z)-OH(4)/16:1(9Z)); PC(22:6(5Z,7Z,10Z,13Z,16Z,19Z)-OH(4)/17:0); PC(22:6(5Z,7Z,10Z,13Z,16Z,19Z)-OH(4)/18:0); PC(22:6(5Z,7Z,10Z,13Z,16Z,19Z)-OH(4)/18:1(11Z)); PC(22:6(5Z,7Z,10Z,13Z,16Z,19Z)-OH(4)/18:1(9Z)); PC(22:6(5Z,7Z,10Z,13Z,16Z,19Z)-OH(4)/18:2(9Z,12Z)); PC(22:6(5Z,7Z,10Z,13Z,16Z,19Z)-OH(4)/18:3(6Z,9Z,12Z)); PC(22:6(5Z,7Z,10Z,13Z,16Z,19Z)-OH(4)/18:3(9Z,12Z,15Z)); PC(22:6(5Z,7Z,10Z,13Z,16Z,19Z)-OH(4)/18:4(6Z,9Z,12Z,15Z)); PC(22:6(5Z,7Z,10Z,13Z,16Z,19Z)-OH(4)/20:0); PC(22:6(5Z,7Z,10Z,13Z,16Z,19Z)-OH(4)/20:1(11Z)); PC(22:6(5Z,7Z,10Z,13Z,16Z,19Z)-OH(4)/20:2(11Z,14Z)); PC(22:6(5Z,7Z,10Z,13Z,16Z,19Z)-OH(4)/20:3(5Z,8Z,11Z)); PC(22:6(5Z,7Z,10Z,13Z,16Z,19Z)-OH(4)/20:3(8Z,11Z,14Z)); PC(22:6(5Z,7Z,10Z,13Z,16Z,19Z)-OH(4)/20:4(5Z,8Z,11Z,14Z)); PC(22:6(5Z,7Z,10Z,13Z,16Z,19Z)-OH(4)/20:4(8Z,11Z,14Z,17Z)); PC(22:6(5Z,7Z,10Z,13Z,16Z,19Z)-OH(4)/20:5(5Z,8Z,11Z,14Z,17Z)); PC(22:6(5Z,7Z,10Z,13Z,16Z,19Z)-OH(4)/22:0); PC(22:6(5Z,7Z,10Z,13Z,16Z,19Z)-OH(4)/22:1(13Z)); PC(22:6(5Z,7Z,10Z,13Z,16Z,19Z)-OH(4)/22:2(13Z,16Z)); PC(22:6(5Z,7Z,10Z,13Z,16Z,19Z)-OH(4)/22:3(10Z,13Z,16Z)); PC(22:6(5Z,7Z,10Z,13Z,16Z,19Z)-OH(4)/22:4(7Z,10Z,13Z,16Z)); PC(22:6(5Z,7Z,10Z,13Z,16Z,19Z)-OH(4)/22:5(4Z,7Z,10Z,13Z,16Z)); PC(22:6(5Z,7Z,10Z,13Z,16Z,19Z)-OH(4)/22:5(7Z,10Z,13Z,16Z,19Z)); PC(22:6(5Z,7Z,10Z,13Z,16Z,19Z)-OH(4)/22:6(4Z,7Z,10Z,13Z,16Z,19Z)); PC(22:6(5Z,7Z,10Z,13Z,16Z,19Z)-OH(4)/24:0); PC(22:6(5Z,7Z,10Z,13Z,16Z,19Z)-OH(4)/24:1(15Z)); PC(22:6(5Z,7Z,10Z,13Z,16Z,19Z)-OH(4)/2:0); PC(22:6(5Z,7Z,10Z,13Z,16Z,19Z)-OH(4)/DiMe(11,3)); PC(22:6(5Z,7Z,10Z,13Z,16Z,19Z)-OH(4)/DiMe(11,5)); PC(22:6(5Z,7Z,10Z,13Z,16Z,19Z)-OH(4)/DiMe(13,5)); PC(22:6(5Z,7Z,10Z,13Z,16Z,19Z)-OH(4)/DiMe(9,3)); PC(22:6(5Z,7Z,10Z,13Z,16Z,19Z)-OH(4)/DiMe(9,5)); PC(22:6(5Z,7Z,10Z,13Z,16Z,19Z)-OH(4)/P-16:0); PC(22:6(5Z,7Z,10Z,13Z,16Z,19Z)-OH(4)/P-18:0); PC(22:6(5Z,7Z,10Z,13Z,16Z,19Z)-OH(4)/P-18:1(11Z)); PC(22:6(5Z,7Z,10Z,13Z,16Z,19Z)-OH(4)/P-18:1(9Z)); PC(22:6(5Z,8E,10Z,13Z,15E,19Z)-2OH(7S, 17S)/14:0); PC(22:6(5Z,8E,10Z,13Z,15E,19Z)-2OH(7S, 17S)/14:1(9Z)); PC(22:6(5Z,8E,10Z,13Z,15E,19Z)-2OH(7S, 17S)/15:0); PC(22:6(5Z,8E,10Z,13Z,15E,19Z)-2OH(7S, 17S)/16:0); PC(22:6(5Z,8E,10Z,13Z,15E,19Z)-2OH(7S, 17S)/16:1(9Z)); PC(22:6(5Z,8E,10Z,13Z,15E,19Z)-2OH(7S, 17S)/17:0); PC(22:6(5Z,8E,10Z,13Z,15E,19Z)-2OH(7S, 17S)/18:0); PC(22:6(5Z,8E,10Z,13Z,15E,19Z)-2OH(7S, 17S)/18:1(11Z)); PC(22:6(5Z,8E,10Z,13Z,15E,19Z)-2OH(7S, 17S)/18:1(9Z)); PC(22:6(5Z,8E,10Z,13Z,15E,19Z)-2OH(7S, 17S)/18:2(9Z,12Z)); PC(22:6(5Z,8E,10Z,13Z,15E,19Z)-2OH(7S, 17S)/18:3(6Z,9Z,12Z)); PC(22:6(5Z,8E,10Z,13Z,15E,19Z)-2OH(7S, 17S)/18:3(9Z,12Z,15Z)); PC(22:6(5Z,8E,10Z,13Z,15E,19Z)-2OH(7S, 17S)/18:4(6Z,9Z,12Z,15Z)); PC(22:6(5Z,8E,10Z,13Z,15E,19Z)-2OH(7S, 17S)/20:0); PC(22:6(5Z,8E,10Z,13Z,15E,19Z)-2OH(7S, 17S)/20:1(11Z)); PC(22:6(5Z,8E,10Z,13Z,15E,19Z)-2OH(7S, 17S)/20:2(11Z,14Z)); PC(22:6(5Z,8E,10Z,13Z,15E,19Z)-2OH(7S, 17S)/20:3(5Z,8Z,11Z)); PC(22:6(5Z,8E,10Z,13Z,15E,19Z)-2OH(7S, 17S)/20:3(8Z,11Z,14Z)); PC(22:6(5Z,8E,10Z,13Z,15E,19Z)-2OH(7S, 17S)/20:4(5Z,8Z,11Z,14Z)); PC(22:6(5Z,8E,10Z,13Z,15E,19Z)-2OH(7S, 17S)/20:4(8Z,11Z,14Z,17Z)); PC(22:6(5Z,8E,10Z,13Z,15E,19Z)-2OH(7S, 17S)/20:5(5Z,8Z,11Z,14Z,17Z)); PC(22:6(5Z,8E,10Z,13Z,15E,19Z)-2OH(7S, 17S)/22:0); PC(22:6(5Z,8E,10Z,13Z,15E,19Z)-2OH(7S, 17S)/22:1(13Z)); PC(22:6(5Z,8E,10Z,13Z,15E,19Z)-2OH(7S, 17S)/22:2(13Z,16Z)); PC(22:6(5Z,8E,10Z,13Z,15E,19Z)-2OH(7S, 17S)/22:3(10Z,13Z,16Z)); PC(22:6(5Z,8E,10Z,13Z,15E,19Z)-2OH(7S, 17S)/22:4(7Z,10Z,13Z,16Z)); PC(22:6(5Z,8E,10Z,13Z,15E,19Z)-2OH(7S, 17S)/22:5(4Z,7Z,10Z,13Z,16Z)); PC(22:6(5Z,8E,10Z,13Z,15E,19Z)-2OH(7S, 17S)/22:5(7Z,10Z,13Z,16Z,19Z)); PC(22:6(5Z,8E,10Z,13Z,15E,19Z)-2OH(7S, 17S)/22:6(4Z,7Z,10Z,13Z,16Z,19Z)); PC(22:6(5Z,8E,10Z,13Z,15E,19Z)-2OH(7S, 17S)/24:0); PC(22:6(5Z,8E,10Z,13Z,15E,19Z)-2OH(7S, 17S)/24:1(15Z)); PC(22:6(5Z,8E,10Z,13Z,15E,19Z)-2OH(7S, 17S)/2:0); PC(22:6(5Z,8E,10Z,13Z,15E,19Z)-2OH(7S, 17S)/DiMe(11,3)); PC(22:6(5Z,8E,10Z,13Z,15E,19Z)-2OH(7S, 17S)/DiMe(11,5)); PC(22:6(5Z,8E,10Z,13Z,15E,19Z)-2OH(7S, 17S)/DiMe(13,5)); PC(22:6(5Z,8E,10Z,13Z,15E,19Z)-2OH(7S, 17S)/DiMe(9,3)); PC(22:6(5Z,8E,10Z,13Z,15E,19Z)-2OH(7S, 17S)/DiMe(9,5)); PC(22:6(5Z,8E,10Z,13Z,15E,19Z)-2OH(7S, 17S)/P-16:0); PC(22:6(5Z,8E,10Z,13Z,15E,19Z)-2OH(7S, 17S)/P-18:0); PC(22:6(5Z,8E,10Z,13Z,15E,19Z)-2OH(7S, 17S)/P-18:1(11Z)); PC(22:6(5Z,8E,10Z,13Z,15E,19Z)-2OH(7S, 17S)/P-18:1(9Z)); PC(24:0/18:1(12Z)-2OH(9,10)); PC(24:0/18:1(12Z)-O(9S,10R)); PC(24:0/18:1(9Z)-O(12,13)); PC(24:0/18:2(10E,12Z)+=O(9))